1123523.3 (emmamglass/PATHGENN): Xylene degradation
Organism: Staphylococcus aureus subsp. aureus 11819-97
3 reactions and 3 genes.
The model file names no subsystems; reactions are grouped by the subsystem or pathway that their identifiers have in BiGG, VMH, KEGG or MetaCyc, so a group may be only a fragment of its pathway.
The model names genes by KEGG entries, such as sam:MW1077. These are probably homologs, not this organism's own genes.

- 4-Methylcatechol + O2 -> 2-Hydroxy-5-methyl-cis,cis-muconic semialdehyde + H+ in the cytosol. 4-Methylcatechol:oxygen 2,3-oxidoreductase(decyclizing) (EC 1.13.11.2), encoded by sam:MW1077 or suz:MS7_2528.
- 3-Methylcatechol + O2 -> 2-Hydroxy-6-oxo-hept-2,4-dienoate + H+ in the cytosol. 3-Methylcatechol:oxygen 2,3-oxidoreductase(decyclizing) (EC 1.13.11.2), encoded by sam:MW1077 or suz:MS7_2528.
- 2-Hydroxy-5-methyl-cis,cis-muconate <-> 2-Oxo-5-methyl-cis-muconate in the cytosol. 2-Hydroxy-5-Methyl-Cis,Cis-Muconate 2-Oxo-5-Methyl-Cis-Muconate Isomerase (EC 5.3.2.-), encoded by sau:SAS044.

Genes: sam:MW1077, suz:MS7_2528, sau:SAS044